Organism: Homo sapiens
Category: Metabolic

Summary
A triglyceride (TG, triacylglycerol, TAG, or triacylglyceride) is an ester derived from glycerol and three fatty acids. Triglycerides are the main constituents of body fat in humans and other animals, as well as vegetable fat. They are also present in the blood to enable the bidirectional transference of adipose fat and blood glucose from the liver, and are a major component of human skin oils. (Wikipedia) De novo biosynthesis of triglycerides is also known as the phosphatidic acid pathway, and it is mainly associated with the liver and adipose tissue. All membrane-localized enzymes are coloured dark green in the image. First, dihydroxyacetone phosphate (or glycerone phosphate) from glycolysis is used by the cytosolic enzyme glycerol-3-phosphate dehydrogenase [NAD(+)] to synthesize sn-glycerol 3-phosphate. Second, the mitochondrial outer membrane enzyme glycerol-3-phosphate acyltransferase esterifies an acyl-group to the sn-1 position of sn-glycerol 3-phosphate to form 1-acyl-sn-glycerol 3-phosphate (lysophosphatidic acid or LPA). The next three steps are localized to the endoplasmic reticulum membrane. The enzyme 1-acyl-sn-glycerol-3-phosphate acyltransferase converts LPA into phosphatidic acid (1,2-diacyl-sn-glycerol 3-phosphate) by esterifying an acyl-group to the sn-2 position of the glycerol backbone. Next, magnesium-dependent phosphatidate phosphatase catalyzes the conversion of phosphatidic acid into diacylglycerol. Last, the enzyme diacylglycerol O-acyltransferase synthesizes triacylglycerol from diacylglycerol and a fatty acyl-CoA.

Reactions and transport
1. NADH + Dihydroxyacetone phosphate + Hydrogen Ion => NAD + Glycerol 3-phosphate; enzyme: Glycerol-3-phosphate dehydrogenase [NAD(+)], cytoplasmic (GPD1)
2. Octanoyl-CoA + Glycerol 3-phosphate => Coenzyme A + LPA(8:0/0:0); enzyme: Glycerol-3-phosphate acyltransferase 1, mitochondrial (GPAM)
3. LPA(8:0/0:0) + Isododecanoyl-CoA => Coenzyme A + PA(8:0/i-12:0); enzyme: 1-acyl-sn-glycerol-3-phosphate acyltransferase alpha (AGPAT1)
4. Water + PA(8:0/i-12:0) => DG(8:0/i-12:0/0:0) + Phosphate; enzyme: Phosphatidate phosphatase LPIN1 (LPIN1)
5. Tridecanoyl-CoA + DG(8:0/i-12:0/0:0) => Coenzyme A + TG(8:0/i-12:0/13:0); enzyme: Diacylglycerol O-acyltransferase 1 (DGAT1)

Linked pathways
Glycolysis via Dihydroxyacetone phosphate

Proteins
Glycerol-3-phosphate acyltransferase 1, mitochondrial (GPAM, Q9HCL2); Glycerol-3-phosphate dehydrogenase [NAD(+)], cytoplasmic (GPD1, P21695); 1-acyl-sn-glycerol-3-phosphate acyltransferase alpha (AGPAT1, Q99943); Diacylglycerol O-acyltransferase 1 (DGAT1, O75907); Phosphatidate phosphatase LPIN1 (LPIN1, Q14693)

Metabolites
Coenzyme A; DG(8:0/i-12:0/0:0); Dihydroxyacetone phosphate; Glycerol 3-phosphate; Hydrogen Ion; Isododecanoyl-CoA; LPA(8:0/0:0); NAD; NADH; Octanoyl-CoA; PA(8:0/i-12:0); Phosphate; TG(8:0/i-12:0/13:0); Tridecanoyl-CoA; Water

References
PMID 18238778, PMID 21873652, PMID 16214399, PMID 8944226, PMID 24549054, PMID 7772607, PMID 14702039, PMID 17974005

Pathway: De Novo Triacylglycerol Biosynthesis TG(8:0/i-12:0/13:0) (SMP0037519, PW038422)